Cardiolipin Biosynthesis CL(13:0/18:0/18:0/i-19:0) (SMP0622411)

Organism: Rattus norvegicus
Category: Metabolite Pathway / Metabolic
Propagated by homology from SMP0195454

Description:
Cardiolipin (CL) is an important component of the inner mitochondrial membrane where it constitutes about 20% of the total lipid composition. It is essential for the optimal function of numerous enzymes that are involved in mitochondrial energy metabolism (Wikipedia). Cardiolipin biosynthesis occurs mainly in the mitochondria, but there also exists an alternative synthesis route for CDP-diacylglycerol that takes place in the endoplasmic reticulum. This second route may supplement this pathway. All membrane-localized enzymes are coloured dark green in the image. First, dihydroxyacetone phosphate (or glycerone phosphate) from glycolysis is used by the cytosolic enzyme glycerol-3-phosphate dehydrogenase [NAD(+)] to synthesize sn-glycerol 3-phosphate. Second, the mitochondrial outer membrane enzyme glycerol-3-phosphate acyltransferase esterifies an acyl-group to the sn-1 position of sn-glycerol 3-phosphate to form 1-acyl-sn-glycerol 3-phosphate (lysophosphatidic acid or LPA). Third, the enzyme 1-acyl-sn-glycerol-3-phosphate acyltransferase converts LPA into phosphatidic acid (PA or 1,2-diacyl-sn-glycerol 3-phosphate) by esterifying an acyl-group to the sn-2 position of the glycerol backbone. PA is then transferred to the inner mitochondrial membrane to continue cardiolipin synthesis. Fourth, magnesium-dependent phosphatidate cytidylyltransferase catalyzes the conversion of PA into CDP-diacylglycerol. Fifth, CDP-diacylglycerol--glycerol-3-phosphate 3-phosphatidyltransferase synthesizes phosphatidylglycerophosphate (PGP). Sixth, phosphatidylglycerophosphatase and protein-tyrosine phosphatase dephosphorylates PGP to form phosphatidylglycerol (PG). Last, cardiolipin synthase catalyzes the synthesis of cardiolipin by transferring a phosphatidyl group from a second CDP-diacylglycerol to PG. It requires a divalent metal cation cofactor.

References:
PMID 15057822, PMID 22673903, PMID 15489334, PMID 15632090